Tryptophan metabolism in Enterococcus faecalis Fly1
Subsystem of AGORA2 Enterococcus faecalis Fly1, a genome-scale metabolic model of Enterococcus faecalis Fly1, version 2.01. It holds 6 reactions and 6 genes.

reaction | equation | compartment | EC | gene rule | PMID
3HXKYNDCL: 3-Hydroxykynurenamine Decarboxy-Lyase | 3-hydroxy-L-kynurenine + H+ => 3-Hydroxykynurenamine + CO2 | cytosol | 1.1.1.59 | WP_002376230.1 | -
ACACT1r: Acetyl Coenzyme A C-Acetyltransferase | 2 Acetyl-CoA <=> Acetoacetyl-CoA + CoA | cytosol | 2.3.1.9 | WP_002377649.1 | -
FEDHPNTOR: 5-(2-Formylethyl)-4,6-dihydroxypicolinate: NADP+ Oxidoreductase | 5-(beta-Formylethyl)-4,6-dihydroxypicolinate + H2O + NADP+ <=> 5-(beta-Carboxyethyl)-4,6-dihydroxypicolinate + 2 H+ + NADPH | cytosol | - | WP_002377801.1 or EFKG_RS16755 | -
FEDHPOR: 5-(2-Formylethyl)-4,6-dihydroxypicolinate: NAD+ Oxidoreductase | 5-(beta-Formylethyl)-4,6-dihydroxypicolinate + H2O + NAD+ <=> 5-(beta-Carboxyethyl)-4,6-dihydroxypicolinate + 2 H+ + NADH | cytosol | - | EFKG_RS16755 or WP_002377801.1 | -
HACL: 3-Hydroxyanthranilate carboxylyase | 3-hydroxyanthranilate <=> 2-Aminophenol + CO2 | cytosol | - | WP_002376230.1 | -
HMR_4227: Catalase | 2 3-hydroxyanthranilate + 4 O2 => Cinnavalininate + 2 Hydrogen peroxide + 4 H+ + 2 superoxide | cytosol | 1.11.1.6 | WP_002377379.1 or EFKG_RS14695 | -